One subsystem of halo_metacycmodel_50 (Halo-GEM), a genome-scale metabolic model of an organism that the file does not name: 3 reactions and 3 genes.

1. L-aspartate oxidase, EC 1.4.3.16
   L-aspartate + oxygen → hydrogen peroxide + 2-iminosuccinate + H+  (system)
   Genes: g3240

2. quinolinate synthase, EC 2.5.1.72
   glycerone phosphate + 2-iminosuccinate → phosphate + quinolinate + 2 H2O  (system)
   Genes: g1172

3. quinolinate phosphoribosyl transferase (decarboxylating);quinolinate phosphoribosyltransferase (decarboxylating);nicotinate-nucleotide pyrophosphorylase, EC 2.4.2.19
   2 H+ + 5-phospho-alpha-D-ribose 1-diphosphate + quinolinate → CO2 + beta-nicotinate D-ribonucleotide + diphosphate  (system)
   Genes: g1145

Subsystem: superpathway of nicotine biosynthesis